Cardiolipin Biosynthesis CL(13:0/i-13:0/a-21:0/i-22:0) (PW198903)

Organism: Homo sapiens
Category: Metabolic

Description:
Cardiolipin (CL) is an important component of the inner mitochondrial membrane where it constitutes about 20% of the total lipid composition. It is essential for the optimal function of numerous enzymes that are involved in mitochondrial energy metabolism (Wikipedia). Cardiolipin biosynthesis occurs mainly in the mitochondria, but there also exists an alternative synthesis route for CDP-diacylglycerol that takes place in the endoplasmic reticulum. This second route may supplement this pathway. All membrane-localized enzymes are coloured dark green in the image. First, dihydroxyacetone phosphate (or glycerone phosphate) from glycolysis is used by the cytosolic enzyme glycerol-3-phosphate dehydrogenase [NAD(+)] to synthesize sn-glycerol 3-phosphate. Second, the mitochondrial outer membrane enzyme glycerol-3-phosphate acyltransferase esterifies an acyl-group to the sn-1 position of sn-glycerol 3-phosphate to form 1-acyl-sn-glycerol 3-phosphate (lysophosphatidic acid or LPA). Third, the enzyme 1-acyl-sn-glycerol-3-phosphate acyltransferase converts LPA into phosphatidic acid (PA or 1,2-diacyl-sn-glycerol 3-phosphate) by esterifying an acyl-group to the sn-2 position of the glycerol backbone. PA is then transferred to the inner mitochondrial membrane to continue cardiolipin synthesis. Fourth, magnesium-dependent phosphatidate cytidylyltransferase catalyzes the conversion of PA into CDP-diacylglycerol. Fifth, CDP-diacylglycerol--glycerol-3-phosphate 3-phosphatidyltransferase synthesizes phosphatidylglycerophosphate (PGP). Sixth, phosphatidylglycerophosphatase and protein-tyrosine phosphatase dephosphorylates PGP to form phosphatidylglycerol (PG). Last, cardiolipin synthase catalyzes the synthesis of cardiolipin by transferring a phosphatidyl group from a second CDP-diacylglycerol to PG. It requires a divalent metal cation cofactor.

Proteins:
Glycerol-3-phosphate dehydrogenase [NAD(+)], cytoplasmic (GPD1, P21695); 1-Acyl-sn-glycerol-3-phosphate acyltransferase epsilon (AGPAT5, Q9NUQ2); Phosphatidate cytidylyltransferase 2 (CDS2, O95674); CDP-diacylglycerol--glycerol-3-phosphate 3-phosphatidyltransferase, mitochondrial (PGS1, Q32NB8); Phosphatidylglycerophosphatase and protein-tyrosine phosphatase 1 (PTPMT1, Q8WUK0); Cardiolipin synthase (CRLS1, Q9UJA2); Glycerol-3-phosphate acyltransferase

Genes in the diagram:
GPAM

Metabolites:
CDP-DG(a-21:0/i-22:0); Coenzyme A; Cytidine monophosphate; Cytidine triphosphate; Dihydroxyacetone phosphate; Glycerol 3-phosphate; Hydrogen Ion; Isotridecanoyl-CoA; NAD; NADH; PG(16:0/16:0); Phosphate; Pyrophosphate; Tridecanoyl-CoA; Water

Reactions among these elements:
1. Dihydroxyacetone phosphate + NADH => Glycerol 3-phosphate + NAD; catalyst: Glycerol-3-phosphate dehydrogenase [NAD(+)], cytoplasmic (GPD1)

References:
PMID 16678169, PMID 21173190, PMID 22409430, PMID 18238778, PMID 16460752